ecModel (SysBioChalmers/EnzymeConstrained_humanModels): Transport (part 5 of 100)
Organism: Homo sapiens
21240 reactions and 2308 genes.
The model file names no subsystems; reactions are grouped by the subsystem or pathway that their identifiers have in BiGG, VMH, KEGG or MetaCyc, so a group may be only a fragment of its pathway.

- 1.27421e-06 prot_Q96C36 [extracellular] + pmet_HMR_4779 [mitochondria] => H+ [mitochondria] + L-1-pyrroline-3-hydroxy-5-carboxylate [mitochondria] + NADH [mitochondria]. (No2), encoded by PYCR2.
- 1.27421e-06 prot_P32322 [extracellular] + pmet_HMR_4779 [mitochondria] => H+ [mitochondria] + L-1-pyrroline-3-hydroxy-5-carboxylate [mitochondria] + NADH [mitochondria]. (No3), encoded by PYCR1.
- 1.27421e-06 prot_O75610 [extracellular] + pmet_HMR_4779 [mitochondria] => H+ [mitochondria] + L-1-pyrroline-3-hydroxy-5-carboxylate [mitochondria] + NADH [mitochondria]. (No4), encoded by LEFTY1.
- 5.05051e-06 prot_Q53H96 [extracellular] + pmet_HMR_4780 [cytosol] => H+ [cytosol] + L-1-pyrroline-3-hydroxy-5-carboxylate [cytosol] + NADPH [cytosol]. (No1), encoded by PYCR3.
- 5.05051e-06 prot_Q96C36 [extracellular] + pmet_HMR_4780 [cytosol] => H+ [cytosol] + L-1-pyrroline-3-hydroxy-5-carboxylate [cytosol] + NADPH [cytosol]. (No2), encoded by PYCR2.
- 5.05051e-06 prot_P32322 [extracellular] + pmet_HMR_4780 [cytosol] => H+ [cytosol] + L-1-pyrroline-3-hydroxy-5-carboxylate [cytosol] + NADPH [cytosol]. (No3), encoded by PYCR1.
- 5.05051e-06 prot_O75610 [extracellular] + pmet_HMR_4780 [cytosol] => H+ [cytosol] + L-1-pyrroline-3-hydroxy-5-carboxylate [cytosol] + NADPH [cytosol]. (No4), encoded by LEFTY1.
- 5.05051e-06 prot_Q53H96 [extracellular] + pmet_HMR_4781 [mitochondria] => H+ [mitochondria] + L-1-pyrroline-3-hydroxy-5-carboxylate [mitochondria] + NADPH [mitochondria]. (No1), encoded by PYCR3.
- 5.05051e-06 prot_Q96C36 [extracellular] + pmet_HMR_4781 [mitochondria] => H+ [mitochondria] + L-1-pyrroline-3-hydroxy-5-carboxylate [mitochondria] + NADPH [mitochondria]. (No2), encoded by PYCR2.
- 5.05051e-06 prot_P32322 [extracellular] + pmet_HMR_4781 [mitochondria] => H+ [mitochondria] + L-1-pyrroline-3-hydroxy-5-carboxylate [mitochondria] + NADPH [mitochondria]. (No3), encoded by PYCR1.
- 5.05051e-06 prot_O75610 [extracellular] + pmet_HMR_4781 [mitochondria] => H+ [mitochondria] + L-1-pyrroline-3-hydroxy-5-carboxylate [mitochondria] + NADPH [mitochondria]. (No4), encoded by LEFTY1.
- 8.62664e-07 prot_P17174 [extracellular] + pmet_HMR_4786 [mitochondria] => 4-hydroxy-2-oxoglutarate [mitochondria] + glutamate [mitochondria]. (No1), encoded by GOT1.
- 6.31313e-07 prot_P00505 [extracellular] + pmet_HMR_4786 [mitochondria] => 4-hydroxy-2-oxoglutarate [mitochondria] + glutamate [mitochondria]. (No2), encoded by GOT2.
- 0.00231481 prot_P21673 [extracellular] + pmet_HMR_6929 [cytosol] => acetyl-CoA [cytosol] + spermine [cytosol]. (No1), encoded by SAT1.
- 0.00231481 prot_Q96F10 [extracellular] + pmet_HMR_6929 [cytosol] => acetyl-CoA [cytosol] + spermine [cytosol]. (No2), encoded by SAT2.
- 0.00231481 prot_P21673 [extracellular] + pmet_HMR_6930 [peroxisome] => acetyl-CoA [peroxisome] + spermine [peroxisome]. (No1), encoded by SAT1.
- 0.00231481 prot_Q96F10 [extracellular] + pmet_HMR_6930 [peroxisome] => acetyl-CoA [peroxisome] + spermine [peroxisome]. (No2), encoded by SAT2.
- 6.94444e-05 prot_P19801 [extracellular] + pmet_HMR_6931 [cytosol] => H2O2 [cytosol] + NH3 [cytosol] + spermine monoaldehyde [cytosol]. (No1), encoded by AOC1.
- 2.52525e-06 prot_Q16853 [extracellular] + pmet_HMR_6931 [cytosol] => H2O2 [cytosol] + NH3 [cytosol] + spermine monoaldehyde [cytosol]. (No2), encoded by AOC3.
- 2.52525e-06 prot_O75106 [extracellular] + pmet_HMR_6931 [cytosol] => H2O2 [cytosol] + NH3 [cytosol] + spermine monoaldehyde [cytosol]. (No3), encoded by AOC2.
- 6.94444e-05 prot_P19801 [extracellular] + pmet_HMR_6933 [peroxisome] => H2O2 [peroxisome] + NH3 [peroxisome] + spermine monoaldehyde [peroxisome]. (No1), encoded by AOC1.
- 2.52525e-06 prot_Q16853 [extracellular] + pmet_HMR_6933 [peroxisome] => H2O2 [peroxisome] + NH3 [peroxisome] + spermine monoaldehyde [peroxisome]. (No2), encoded by AOC3.
- 2.52525e-06 prot_O75106 [extracellular] + pmet_HMR_6933 [peroxisome] => H2O2 [peroxisome] + NH3 [peroxisome] + spermine monoaldehyde [peroxisome]. (No3), encoded by AOC2.
- 6.94444e-05 prot_P19801 [extracellular] + pmet_HMR_6934 [cytosol] => H2O2 [cytosol] + NH3 [cytosol] + spermine dialdehyde [cytosol]. (No1), encoded by AOC1.
- 2.52525e-06 prot_Q16853 [extracellular] + pmet_HMR_6934 [cytosol] => H2O2 [cytosol] + NH3 [cytosol] + spermine dialdehyde [cytosol]. (No2), encoded by AOC3.
- 2.52525e-06 prot_O75106 [extracellular] + pmet_HMR_6934 [cytosol] => H2O2 [cytosol] + NH3 [cytosol] + spermine dialdehyde [cytosol]. (No3), encoded by AOC2.
- 6.94444e-05 prot_P19801 [extracellular] + pmet_HMR_6936 [peroxisome] => H2O2 [peroxisome] + NH3 [peroxisome] + spermine dialdehyde [peroxisome]. (No1), encoded by AOC1.
- 2.52525e-06 prot_Q16853 [extracellular] + pmet_HMR_6936 [peroxisome] => H2O2 [peroxisome] + NH3 [peroxisome] + spermine dialdehyde [peroxisome]. (No2), encoded by AOC3.
- 2.52525e-06 prot_O75106 [extracellular] + pmet_HMR_6936 [peroxisome] => H2O2 [peroxisome] + NH3 [peroxisome] + spermine dialdehyde [peroxisome]. (No3), encoded by AOC2.
- 4.93827e-06 prot_P21673 [extracellular] + pmet_HMR_6938 [cytosol] => acetyl-CoA [cytosol] + spermidine [cytosol]. (No1), encoded by SAT1.
- 4.93827e-06 prot_Q96F10 [extracellular] + pmet_HMR_6938 [cytosol] => acetyl-CoA [cytosol] + spermidine [cytosol]. (No2), encoded by SAT2.
- 4.93827e-06 prot_P21673 [extracellular] + pmet_HMR_6939 [peroxisome] => acetyl-CoA [peroxisome] + spermidine [peroxisome]. (No1), encoded by SAT1.
- 4.93827e-06 prot_Q96F10 [extracellular] + pmet_HMR_6939 [peroxisome] => acetyl-CoA [peroxisome] + spermidine [peroxisome]. (No2), encoded by SAT2.
- 2.47574e-08 prot_P19801 [extracellular] + pmet_HMR_6941 [cytosol] => H2O2 [cytosol] + NH3 [cytosol] + spermidine monoaldehyde 1 [cytosol]. (No1), encoded by AOC1.
- 2.52525e-06 prot_Q16853 [extracellular] + pmet_HMR_6941 [cytosol] => H2O2 [cytosol] + NH3 [cytosol] + spermidine monoaldehyde 1 [cytosol]. (No2), encoded by AOC3.
- 2.52525e-06 prot_O75106 [extracellular] + pmet_HMR_6941 [cytosol] => H2O2 [cytosol] + NH3 [cytosol] + spermidine monoaldehyde 1 [cytosol]. (No3), encoded by AOC2.
- 2.47574e-08 prot_P19801 [extracellular] + pmet_HMR_6943 [peroxisome] => H2O2 [peroxisome] + NH3 [peroxisome] + spermidine monoaldehyde 1 [peroxisome]. (No1), encoded by AOC1.
- 2.52525e-06 prot_Q16853 [extracellular] + pmet_HMR_6943 [peroxisome] => H2O2 [peroxisome] + NH3 [peroxisome] + spermidine monoaldehyde 1 [peroxisome]. (No2), encoded by AOC3.
- 2.52525e-06 prot_O75106 [extracellular] + pmet_HMR_6943 [peroxisome] => H2O2 [peroxisome] + NH3 [peroxisome] + spermidine monoaldehyde 1 [peroxisome]. (No3), encoded by AOC2.
- 2.47574e-08 prot_P19801 [extracellular] + pmet_HMR_6944 [cytosol] => H2O2 [cytosol] + NH3 [cytosol] + spermidine monoaldehyde 2 [cytosol]. (No1), encoded by AOC1.
- 2.52525e-06 prot_Q16853 [extracellular] + pmet_HMR_6944 [cytosol] => H2O2 [cytosol] + NH3 [cytosol] + spermidine monoaldehyde 2 [cytosol]. (No2), encoded by AOC3.
- 2.52525e-06 prot_O75106 [extracellular] + pmet_HMR_6944 [cytosol] => H2O2 [cytosol] + NH3 [cytosol] + spermidine monoaldehyde 2 [cytosol]. (No3), encoded by AOC2.
- 2.47574e-08 prot_P19801 [extracellular] + pmet_HMR_6946 [peroxisome] => H2O2 [peroxisome] + NH3 [peroxisome] + spermidine monoaldehyde 2 [peroxisome]. (No1), encoded by AOC1.
- 2.52525e-06 prot_Q16853 [extracellular] + pmet_HMR_6946 [peroxisome] => H2O2 [peroxisome] + NH3 [peroxisome] + spermidine monoaldehyde 2 [peroxisome]. (No2), encoded by AOC3.
- 2.52525e-06 prot_O75106 [extracellular] + pmet_HMR_6946 [peroxisome] => H2O2 [peroxisome] + NH3 [peroxisome] + spermidine monoaldehyde 2 [peroxisome]. (No3), encoded by AOC2.
- 6.94444e-05 prot_P19801 [extracellular] + pmet_HMR_6947 [cytosol] => H2O2 [cytosol] + NH3 [cytosol] + spermidine dialdehyde [cytosol]. (No1), encoded by AOC1.
- 2.52525e-06 prot_Q16853 [extracellular] + pmet_HMR_6947 [cytosol] => H2O2 [cytosol] + NH3 [cytosol] + spermidine dialdehyde [cytosol]. (No2), encoded by AOC3.
- 2.52525e-06 prot_O75106 [extracellular] + pmet_HMR_6947 [cytosol] => H2O2 [cytosol] + NH3 [cytosol] + spermidine dialdehyde [cytosol]. (No3), encoded by AOC2.
- 6.94444e-05 prot_P19801 [extracellular] + pmet_HMR_6949 [peroxisome] => H2O2 [peroxisome] + NH3 [peroxisome] + spermidine dialdehyde [peroxisome]. (No1), encoded by AOC1.
- 2.52525e-06 prot_Q16853 [extracellular] + pmet_HMR_6949 [peroxisome] => H2O2 [peroxisome] + NH3 [peroxisome] + spermidine dialdehyde [peroxisome]. (No2), encoded by AOC3.
- 2.52525e-06 prot_O75106 [extracellular] + pmet_HMR_6949 [peroxisome] => H2O2 [peroxisome] + NH3 [peroxisome] + spermidine dialdehyde [peroxisome]. (No3), encoded by AOC2.
- 6.94444e-05 prot_P19801 [extracellular] + pmet_HMR_6950 [cytosol] => H2O2 [cytosol] + NH3 [cytosol] + spermidine dialdehyde [cytosol]. (No1), encoded by AOC1.
- 2.52525e-06 prot_Q16853 [extracellular] + pmet_HMR_6950 [cytosol] => H2O2 [cytosol] + NH3 [cytosol] + spermidine dialdehyde [cytosol]. (No2), encoded by AOC3.
- 2.52525e-06 prot_O75106 [extracellular] + pmet_HMR_6950 [cytosol] => H2O2 [cytosol] + NH3 [cytosol] + spermidine dialdehyde [cytosol]. (No3), encoded by AOC2.
- 6.94444e-05 prot_P19801 [extracellular] + pmet_HMR_6952 [peroxisome] => H2O2 [peroxisome] + NH3 [peroxisome] + spermidine dialdehyde [peroxisome]. (No1), encoded by AOC1.
- 2.52525e-06 prot_Q16853 [extracellular] + pmet_HMR_6952 [peroxisome] => H2O2 [peroxisome] + NH3 [peroxisome] + spermidine dialdehyde [peroxisome]. (No2), encoded by AOC3.
- 2.52525e-06 prot_O75106 [extracellular] + pmet_HMR_6952 [peroxisome] => H2O2 [peroxisome] + NH3 [peroxisome] + spermidine dialdehyde [peroxisome]. (No3), encoded by AOC2.
- pmet_HMR_6958 [cytosol] + 0.000992063 prot_Q9NWM0 [extracellular] => acetamidopropanal [cytosol] + H2O2 [cytosol] + spermidine [cytosol]. (No1), encoded by SMOX.
- pmet_HMR_6958 [cytosol] + 8.76271e-06 prot_Q6QHF9 [extracellular] => acetamidopropanal [cytosol] + H2O2 [cytosol] + spermidine [cytosol]. (No2), encoded by PAOX.
- 0.000992063 prot_Q9NWM0 [extracellular] + pmet_HMR_6959 [peroxisome] => acetamidopropanal [peroxisome] + H2O2 [peroxisome] + spermidine [peroxisome]. (No1), encoded by SMOX.
- 8.76271e-06 prot_Q6QHF9 [extracellular] + pmet_HMR_6959 [peroxisome] => acetamidopropanal [peroxisome] + H2O2 [peroxisome] + spermidine [peroxisome]. (No2), encoded by PAOX.
- 4.06108e-07 prot_Q9NWM0 [extracellular] + pmet_HMR_6961 [cytosol] => acetamidopropanal [cytosol] + H2O2 [cytosol] + putrescine [cytosol]. (No1), encoded by SMOX.
- 1.85185e-05 prot_Q6QHF9 [extracellular] + pmet_HMR_6961 [cytosol] => acetamidopropanal [cytosol] + H2O2 [cytosol] + putrescine [cytosol]. (No2), encoded by PAOX.
- 3.67918e-05 prot_Q9NWM0 [extracellular] + pmet_HMR_6963 [cytosol] => acetamidopropanal [cytosol] + H2O2 [cytosol] + N1-acetylspermidine [cytosol]. (No1), encoded by SMOX.
- 8.76271e-06 prot_Q6QHF9 [extracellular] + pmet_HMR_6963 [cytosol] => acetamidopropanal [cytosol] + H2O2 [cytosol] + N1-acetylspermidine [cytosol]. (No2), encoded by PAOX.
- 3.67918e-05 prot_Q9NWM0 [extracellular] + pmet_HMR_6964 [peroxisome] => acetamidopropanal [peroxisome] + H2O2 [peroxisome] + N1-acetylspermidine [peroxisome]. (No1), encoded by SMOX.
- 8.76271e-06 prot_Q6QHF9 [extracellular] + pmet_HMR_6964 [peroxisome] => acetamidopropanal [peroxisome] + H2O2 [peroxisome] + N1-acetylspermidine [peroxisome]. (No2), encoded by PAOX.
- 2.45387e-07 prot_P78540 [extracellular] + pmet_HMR_8426 [mitochondria] => ornithine [mitochondria] + urea [mitochondria]. (No1), encoded by ARG2.
- 2.45387e-07 prot_P05089 [extracellular] + pmet_HMR_8426 [mitochondria] => ornithine [mitochondria] + urea [mitochondria]. (No2), encoded by ARG1.
- pmet_HMR_8427 [mitochondria] + 5.74752e-07 prot_P06732 [extracellular] => ATP [mitochondria] + creatine [mitochondria]. (No1), encoded by CKM.
- pmet_HMR_8427 [mitochondria] + 5.74752e-07 prot_P17540 [extracellular] => ATP [mitochondria] + creatine [mitochondria]. (No2), encoded by CKMT2.
- pmet_HMR_8427 [mitochondria] + 5.74752e-07 prot_P12277 [extracellular] => ATP [mitochondria] + creatine [mitochondria]. (No3), encoded by CKB.
- pmet_HMR_8427 [mitochondria] + 5.74752e-07 prot_P12532 [extracellular] => ATP [mitochondria] + creatine [mitochondria]. (No4), encoded by CKMT1A.
- 0.00032375 prot_P21673 [extracellular] + pmet_HMR_8603 [cytosol] => CoA [cytosol] + N-acetylputrescine [cytosol]. (No1), encoded by SAT1.
- 0.00032375 prot_Q96F10 [extracellular] + pmet_HMR_8603 [cytosol] => CoA [cytosol] + N-acetylputrescine [cytosol]. (No2), encoded by SAT2.
- 6.94444e-05 prot_P19801 [extracellular] + pmet_HMR_8604 [cytosol] => H2O2 [cytosol] + N4-acetylaminobutanal [cytosol] + NH3 [cytosol]. (No1), encoded by AOC1.
- pmet_HMR_8604 [cytosol] + 5.14403e-05 prot_P27338 [extracellular] => H2O2 [cytosol] + N4-acetylaminobutanal [cytosol] + NH3 [cytosol]. (No2), encoded by MAOB.
- 2.52525e-06 prot_Q16853 [extracellular] + pmet_HMR_8604 [cytosol] => H2O2 [cytosol] + N4-acetylaminobutanal [cytosol] + NH3 [cytosol]. (No3), encoded by AOC3.
- 2.52525e-06 prot_O75106 [extracellular] + pmet_HMR_8604 [cytosol] => H2O2 [cytosol] + N4-acetylaminobutanal [cytosol] + NH3 [cytosol]. (No4), encoded by AOC2.
- pmet_HMR_8604 [cytosol] + 5.14403e-05 prot_P21397 [extracellular] => H2O2 [cytosol] + N4-acetylaminobutanal [cytosol] + NH3 [cytosol]. (No5), encoded by MAOA.
- 7.93651e-05 prot_P51648 [extracellular] + pmet_HMR_8605 [cytosol] => 4-acetamidobutanoate [cytosol] + H+ [cytosol] + NADH [cytosol]. (No1), encoded by ALDH3A2.
- 7.93651e-05 prot_P05091 [extracellular] + pmet_HMR_8605 [cytosol] => 4-acetamidobutanoate [cytosol] + H+ [cytosol] + NADH [cytosol]. (No2), encoded by ALDH2.
- 7.93651e-05 prot_P30837 [extracellular] + pmet_HMR_8605 [cytosol] => 4-acetamidobutanoate [cytosol] + H+ [cytosol] + NADH [cytosol]. (No3), encoded by ALDH1B1.
- 7.93651e-05 prot_P49189 [extracellular] + pmet_HMR_8605 [cytosol] => 4-acetamidobutanoate [cytosol] + H+ [cytosol] + NADH [cytosol]. (No4), encoded by ALDH9A1.
- 7.93651e-05 prot_P49419 [extracellular] + pmet_HMR_8605 [cytosol] => 4-acetamidobutanoate [cytosol] + H+ [cytosol] + NADH [cytosol]. (No5), encoded by ALDH7A1.
- 9.74659e-09 prot_P19801 [extracellular] + pmet_HMR_8606 [cytosol] => 4-aminobutanal [cytosol] + H2O2 [cytosol] + NH3 [cytosol]. (No1), encoded by AOC1.
- 2.52525e-06 prot_O75106 [extracellular] + pmet_HMR_8606 [cytosol] => 4-aminobutanal [cytosol] + H2O2 [cytosol] + NH3 [cytosol]. (No2), encoded by AOC2.
- 3.75375e-06 prot_Q53H96 [extracellular] + pmet_HMR_8609 [mitochondria] => NADP+ [mitochondria] + proline [mitochondria]. (No1), encoded by PYCR3.
- 3.75375e-06 prot_Q96C36 [extracellular] + pmet_HMR_8609 [mitochondria] => NADP+ [mitochondria] + proline [mitochondria]. (No2), encoded by PYCR2.
- 3.75375e-06 prot_P32322 [extracellular] + pmet_HMR_8609 [mitochondria] => NADP+ [mitochondria] + proline [mitochondria]. (No3), encoded by PYCR1.
- 3.75375e-06 prot_O75610 [extracellular] + pmet_HMR_8609 [mitochondria] => NADP+ [mitochondria] + proline [mitochondria]. (No4), encoded by LEFTY1.
- 8.29187e-06 prot_O43272 [extracellular] + pmet_HMR_8611 [mitochondria] => 1-pyrroline-5-carboxylate [mitochondria] + FADH2 [mitochondria]. (No1), encoded by PRODH.
- 8.29187e-06 prot_Q9UF12 [extracellular] + pmet_HMR_8611 [mitochondria] => 1-pyrroline-5-carboxylate [mitochondria] + FADH2 [mitochondria]. (No2), encoded by PRODH2.
- pmet_HMR_4285 [mitochondria] + 4.02576e-06 prot_P51649 [extracellular] => H+ [mitochondria] + NADH [mitochondria] + succinate [mitochondria]. (No1), encoded by ALDH5A1.
- pmet_HMR_4285 [mitochondria] + 4.02576e-06 prot_Q5VV43 [extracellular] => H+ [mitochondria] + NADH [mitochondria] + succinate [mitochondria]. (No2), encoded by KIAA0319.
- pmet_HMR_3750 [mitochondria] + 2.14114e-05 prot_Q8WU03 [extracellular] => glycine [mitochondria] + isobutyryl-CoA [mitochondria]. (No1), encoded by GLYATL2.
- pmet_HMR_3750 [mitochondria] + 9.4162e-06 prot_Q969I3 [extracellular] => glycine [mitochondria] + isobutyryl-CoA [mitochondria]. (No2), encoded by GLYATL1.
- 2.14114e-05 prot_Q8WU03 [extracellular] + pmet_HMR_3771 [mitochondria] => glycine [mitochondria] + isovaleryl-CoA [mitochondria]. (No1), encoded by GLYATL2.
- 9.4162e-06 prot_Q969I3 [extracellular] + pmet_HMR_3771 [mitochondria] => glycine [mitochondria] + isovaleryl-CoA [mitochondria]. (No2), encoded by GLYATL1.
- 2.14114e-05 prot_Q8WU03 [extracellular] + pmet_HMR_3772 [mitochondria] => 3-methylcrotonyl-CoA [mitochondria] + glycine [mitochondria]. (No1), encoded by GLYATL2.
- 9.4162e-06 prot_Q969I3 [extracellular] + pmet_HMR_3772 [mitochondria] => 3-methylcrotonyl-CoA [mitochondria] + glycine [mitochondria]. (No2), encoded by GLYATL1.
- 8.68056e-05 prot_Q8WU03 [extracellular] + pmet_HMR_3782 [mitochondria] => 2-methylbutyrylglycine [mitochondria] + CoA [mitochondria]. (No1), encoded by GLYATL2.
- 8.68056e-05 prot_Q969I3 [extracellular] + pmet_HMR_3782 [mitochondria] => 2-methylbutyrylglycine [mitochondria] + CoA [mitochondria]. (No2), encoded by GLYATL1.
- pmet_HMR_3839 [cytosol] + 8.93176e-07 prot_O43175 [extracellular] => 3-phosphonooxypyruvate [cytosol] + H+ [cytosol] + NADH [cytosol]. (No1), encoded by PHGDH.
- pmet_HMR_3839 [cytosol] + 8.93176e-07 prot_Q8NBM4 [extracellular] => 3-phosphonooxypyruvate [cytosol] + H+ [cytosol] + NADH [cytosol]. (No2), encoded by UBAC2.
- pmet_HMR_3843 [cytosol] + 3.45495e-07 prot_Q9UBQ0 [extracellular] => Pi [cytosol] + serine [cytosol]. (No1), encoded by VPS29.
- pmet_HMR_3843 [cytosol] + 3.45495e-07 prot_P78330 [extracellular] => Pi [cytosol] + serine [cytosol]. (No2), encoded by PSPH.
- 0.0042735 prot_Q9UL12 [extracellular] + pmet_HMR_3849 [peroxisome] => formaldehyde [peroxisome] + glycine [peroxisome] + H2O2 [peroxisome]. (No1), encoded by SARDH.
- pmet_HMR_3849 [peroxisome] + 2.75028e-06 prot_Q9P0Z9 [extracellular] => formaldehyde [peroxisome] + glycine [peroxisome] + H2O2 [peroxisome]. (No2), encoded by PIPOX.
- pmet_HMR_3883 [cytosol] + 2.02758e-06 prot_P20132 [extracellular] => NH3 [cytosol] + pyruvate [cytosol]. (No1), encoded by SDS.
- pmet_HMR_3883 [cytosol] + 2.02758e-06 prot_Q96GA7 [extracellular] => NH3 [cytosol] + pyruvate [cytosol]. (No2), encoded by SDSL.
- pmet_HMR_3883 [cytosol] + 0.000197006 prot_Q9GZT4 [extracellular] => NH3 [cytosol] + pyruvate [cytosol]. (No3), encoded by SRR.
- pmet_HMR_3939 [mitochondria] + 0.000301932 prot_P13196 [extracellular] => glycine [mitochondria] + succinyl-CoA [mitochondria]. (No1), encoded by ALAS1.
- pmet_HMR_3939 [mitochondria] + 0.000301932 prot_P22557 [extracellular] => glycine [mitochondria] + succinyl-CoA [mitochondria]. (No2), encoded by ALAS2.
- pmet_HMR_3939 [mitochondria] + 0.000301932 prot_Q9UBL6 [extracellular] => glycine [mitochondria] + succinyl-CoA [mitochondria]. (No3), encoded by CPNE7.
- 2.02758e-06 prot_P20132 [extracellular] + pmet_HMR_3974 [cytosol] => NH3 [cytosol] + pyruvate [cytosol]. (No1), encoded by SDS.
- 2.02758e-06 prot_Q96GA7 [extracellular] + pmet_HMR_3974 [cytosol] => NH3 [cytosol] + pyruvate [cytosol]. (No2), encoded by SDSL.
- 0.000197006 prot_Q9GZT4 [extracellular] + pmet_HMR_3974 [cytosol] => NH3 [cytosol] + pyruvate [cytosol]. (No3), encoded by SRR.
- 2.02758e-06 prot_P20132 [extracellular] + pmet_HMR_4200 [cytosol] => dehydroalanine [cytosol] + H2O [cytosol]. (No1), encoded by SDS.
- 2.02758e-06 prot_Q96GA7 [extracellular] + pmet_HMR_4200 [cytosol] => dehydroalanine [cytosol] + H2O [cytosol]. (No2), encoded by SDSL.
- 0.000197006 prot_Q9GZT4 [extracellular] + pmet_HMR_4200 [cytosol] => dehydroalanine [cytosol] + H2O [cytosol]. (No3), encoded by SRR.
- 2.02758e-06 prot_P20132 [extracellular] + pmet_HMR_4348 [cytosol] => 2-oxobutyrate [cytosol] + NH3 [cytosol]. (No1), encoded by SDS.
- 2.02758e-06 prot_Q96GA7 [extracellular] + pmet_HMR_4348 [cytosol] => 2-oxobutyrate [cytosol] + NH3 [cytosol]. (No2), encoded by SDSL.
- 6.66134e-07 prot_P06732 [extracellular] + pmet_HMR_4584 [cytosol] => ADP [cytosol] + creatine-phosphate [cytosol] + 2 H+ [cytosol]. (No1), encoded by CKM.
- 6.66134e-07 prot_P17540 [extracellular] + pmet_HMR_4584 [cytosol] => ADP [cytosol] + creatine-phosphate [cytosol] + 2 H+ [cytosol]. (No2), encoded by CKMT2.
- 6.66134e-07 prot_P12277 [extracellular] + pmet_HMR_4584 [cytosol] => ADP [cytosol] + creatine-phosphate [cytosol] + 2 H+ [cytosol]. (No3), encoded by CKB.
- 6.66134e-07 prot_P12532 [extracellular] + pmet_HMR_4584 [cytosol] => ADP [cytosol] + creatine-phosphate [cytosol] + 2 H+ [cytosol]. (No4), encoded by CKMT1A.
- pmet_HMR_4699 [cytosol] + 0.00740741 prot_Q9H2M3 [extracellular] => dimethylglycine [cytosol] + methionine [cytosol]. (No1), encoded by BHMT2.
- pmet_HMR_4699 [cytosol] + 3.15657e-06 prot_Q93088 [extracellular] => dimethylglycine [cytosol] + methionine [cytosol]. (No2), encoded by BHMT.
- pmet_HMR_4700 [cytosol] + 0.000925926 prot_Q8NCN5 [extracellular] => dimethylglycine [cytosol] + H2O [cytosol] + NADP+ [cytosol]. (No1), encoded by PDPR.
- pmet_HMR_4700 [cytosol] + 0.000925926 prot_Q9UI17 [extracellular] => dimethylglycine [cytosol] + H2O [cytosol] + NADP+ [cytosol]. (No2), encoded by DMGDH.
- 0.000301932 prot_P13196 [extracellular] + pmet_HMR_4742 [mitochondria] => 5-aminolevulinate [mitochondria] + CO2 [mitochondria] + CoA [mitochondria]. (No1), encoded by ALAS1.
- 0.000301932 prot_P22557 [extracellular] + pmet_HMR_4742 [mitochondria] => 5-aminolevulinate [mitochondria] + CO2 [mitochondria] + CoA [mitochondria]. (No2), encoded by ALAS2.
- 0.000301932 prot_Q9UBL6 [extracellular] + pmet_HMR_4742 [mitochondria] => 5-aminolevulinate [mitochondria] + CO2 [mitochondria] + CoA [mitochondria]. (No3), encoded by CPNE7.
- 4.28009e-07 prot_P09622 [extracellular] + pmet_HMR_6409 [mitochondria] => dihydrolipoamide [mitochondria] + NAD+ [mitochondria]. (No1), encoded by DLD.
- pmet_HMR_6409 [mitochondria] + 4.28009e-07 prot_P23434 [extracellular] => dihydrolipoamide [mitochondria] + NAD+ [mitochondria]. (No2), encoded by GCSH.
- pmet_HMR_6409 [mitochondria] + 1.32908e-05 prot_P48728 [extracellular] => dihydrolipoamide [mitochondria] + NAD+ [mitochondria]. (No3), encoded by AMT.
- pmet_HMR_6409 [mitochondria] + 4.56871e-05 prot_P23378 [extracellular] => dihydrolipoamide [mitochondria] + NAD+ [mitochondria]. (No4), encoded by GLDC.
- 4.28009e-07 prot_P09622 [extracellular] + pmet_HMR_8433 [mitochondria] => CO2 [mitochondria] + S-aminomethyldihydrolipoamide [mitochondria]. (No1), encoded by DLD.
- 4.28009e-07 prot_P23434 [extracellular] + pmet_HMR_8433 [mitochondria] => CO2 [mitochondria] + S-aminomethyldihydrolipoamide [mitochondria]. (No2), encoded by GCSH.
- 1.32908e-05 prot_P48728 [extracellular] + pmet_HMR_8433 [mitochondria] => CO2 [mitochondria] + S-aminomethyldihydrolipoamide [mitochondria]. (No3), encoded by AMT.
- 4.56871e-05 prot_P23378 [extracellular] + pmet_HMR_8433 [mitochondria] => CO2 [mitochondria] + S-aminomethyldihydrolipoamide [mitochondria]. (No4), encoded by GLDC.
- 3.08985e-07 prot_P09622 [extracellular] + pmet_HMR_8434 [mitochondria] => 5,10-methylene-THF [mitochondria] + dihydrolipoamide [mitochondria] + NH3 [mitochondria]. (No1), encoded by DLD.
- 3.08985e-07 prot_P23434 [extracellular] + pmet_HMR_8434 [mitochondria] => 5,10-methylene-THF [mitochondria] + dihydrolipoamide [mitochondria] + NH3 [mitochondria]. (No2), encoded by GCSH.
- 1.32908e-05 prot_P48728 [extracellular] + pmet_HMR_8434 [mitochondria] => 5,10-methylene-THF [mitochondria] + dihydrolipoamide [mitochondria] + NH3 [mitochondria]. (No3), encoded by AMT.
- 4.56871e-05 prot_P23378 [extracellular] + pmet_HMR_8434 [mitochondria] => 5,10-methylene-THF [mitochondria] + dihydrolipoamide [mitochondria] + NH3 [mitochondria]. (No4), encoded by GLDC.
- 3.08985e-07 prot_P09622 [extracellular] + pmet_HMR_8435 [mitochondria] => CO2 [mitochondria] + S-aminomethyldihydrolipoylprotein [mitochondria]. (No1), encoded by DLD.
- 3.08985e-07 prot_P23434 [extracellular] + pmet_HMR_8435 [mitochondria] => CO2 [mitochondria] + S-aminomethyldihydrolipoylprotein [mitochondria]. (No2), encoded by GCSH.
- 1.32908e-05 prot_P48728 [extracellular] + pmet_HMR_8435 [mitochondria] => CO2 [mitochondria] + S-aminomethyldihydrolipoylprotein [mitochondria]. (No3), encoded by AMT.
- 4.56871e-05 prot_P23378 [extracellular] + pmet_HMR_8435 [mitochondria] => CO2 [mitochondria] + S-aminomethyldihydrolipoylprotein [mitochondria]. (No4), encoded by GLDC.
- 3.08985e-07 prot_P09622 [extracellular] + pmet_HMR_8436 [mitochondria] => 5,10-methylene-THF [mitochondria] + dihydrolipoylprotein [mitochondria] + NH3 [mitochondria]. (No1), encoded by DLD.
- 3.08985e-07 prot_P23434 [extracellular] + pmet_HMR_8436 [mitochondria] => 5,10-methylene-THF [mitochondria] + dihydrolipoylprotein [mitochondria] + NH3 [mitochondria]. (No2), encoded by GCSH.
- 1.32908e-05 prot_P48728 [extracellular] + pmet_HMR_8436 [mitochondria] => 5,10-methylene-THF [mitochondria] + dihydrolipoylprotein [mitochondria] + NH3 [mitochondria]. (No3), encoded by AMT.
- 4.56871e-05 prot_P23378 [extracellular] + pmet_HMR_8436 [mitochondria] => 5,10-methylene-THF [mitochondria] + dihydrolipoylprotein [mitochondria] + NH3 [mitochondria]. (No4), encoded by GLDC.
- 8.16993e-07 prot_P09622 [extracellular] + pmet_HMR_8437 [mitochondria] => dihydrolipoylprotein [mitochondria] + NAD+ [mitochondria]. (No1), encoded by DLD.
- 8.16993e-07 prot_P23434 [extracellular] + pmet_HMR_8437 [mitochondria] => dihydrolipoylprotein [mitochondria] + NAD+ [mitochondria]. (No2), encoded by GCSH.
- 1.32908e-05 prot_P48728 [extracellular] + pmet_HMR_8437 [mitochondria] => dihydrolipoylprotein [mitochondria] + NAD+ [mitochondria]. (No3), encoded by AMT.
- 4.56871e-05 prot_P23378 [extracellular] + pmet_HMR_8437 [mitochondria] => dihydrolipoylprotein [mitochondria] + NAD+ [mitochondria]. (No4), encoded by GLDC.
- pmet_HMR_4428 [cytosol] + 0.000112007 prot_P20711 [extracellular] => CO2 [cytosol] + histamine [cytosol]. (No1), encoded by DDC.
- pmet_HMR_4428 [cytosol] + 0.000160565 prot_P19113 [extracellular] => CO2 [cytosol] + histamine [cytosol]. (No2), encoded by HDC.
- 6.94444e-05 prot_P19801 [extracellular] + pmet_HMR_4430 [cytosol] => H2O2 [cytosol] + methylimidazole-acetaldehyde [cytosol] + NH3 [cytosol]. (No1), encoded by AOC1.
- 5.14403e-05 prot_P27338 [extracellular] + pmet_HMR_4430 [cytosol] => H2O2 [cytosol] + methylimidazole-acetaldehyde [cytosol] + NH3 [cytosol]. (No2), encoded by MAOB.
- 2.52525e-06 prot_Q16853 [extracellular] + pmet_HMR_4430 [cytosol] => H2O2 [cytosol] + methylimidazole-acetaldehyde [cytosol] + NH3 [cytosol]. (No3), encoded by AOC3.
- 2.52525e-06 prot_O75106 [extracellular] + pmet_HMR_4430 [cytosol] => H2O2 [cytosol] + methylimidazole-acetaldehyde [cytosol] + NH3 [cytosol]. (No4), encoded by AOC2.
- 5.14403e-05 prot_P21397 [extracellular] + pmet_HMR_4430 [cytosol] => H2O2 [cytosol] + methylimidazole-acetaldehyde [cytosol] + NH3 [cytosol]. (No5), encoded by MAOA.
- 6.13196e-06 prot_P43353 [extracellular] + pmet_HMR_4431 [cytosol] => H+ [cytosol] + methylimidazoleacetic acid [cytosol] + NADH [cytosol]. (No1), encoded by ALDH3B1.
- 6.13196e-06 prot_P30838 [extracellular] + pmet_HMR_4431 [cytosol] => H+ [cytosol] + methylimidazoleacetic acid [cytosol] + NADH [cytosol]. (No2), encoded by ALDH3A1.
- 6.13196e-06 prot_P48448 [extracellular] + pmet_HMR_4431 [cytosol] => H+ [cytosol] + methylimidazoleacetic acid [cytosol] + NADH [cytosol]. (No3), encoded by ALDH3B2.
- 6.13196e-06 prot_P47895 [extracellular] + pmet_HMR_4431 [cytosol] => H+ [cytosol] + methylimidazoleacetic acid [cytosol] + NADH [cytosol]. (No4), encoded by ALDH1A3.
- pmet_HMR_5336 [cytosol] + 1.66135e-07 prot_Q8IXJ6 [extracellular] => glutamate [cytosol] + glycine [cytosol] + S-[2-carboxy-1-(1H-imidazol-4-yl)ethyl]-L-cysteine [cytosol]. (No1), encoded by SIRT2.
- pmet_HMR_5336 [cytosol] + 1.66135e-07 prot_Q8N6T7 [extracellular] => glutamate [cytosol] + glycine [cytosol] + S-[2-carboxy-1-(1H-imidazol-4-yl)ethyl]-L-cysteine [cytosol]. (No2), encoded by SIRT6.
- pmet_HMR_5336 [cytosol] + 1.66135e-07 prot_Q9NUN7 [extracellular] => glutamate [cytosol] + glycine [cytosol] + S-[2-carboxy-1-(1H-imidazol-4-yl)ethyl]-L-cysteine [cytosol]. (No3), encoded by ACER3.
- pmet_HMR_5336 [cytosol] + 1.66135e-07 prot_Q96EB6 [extracellular] => glutamate [cytosol] + glycine [cytosol] + S-[2-carboxy-1-(1H-imidazol-4-yl)ethyl]-L-cysteine [cytosol]. (No4), encoded by SIRT1.
- pmet_HMR_5336 [cytosol] + 1.66135e-07 prot_Q9NXA8 [extracellular] => glutamate [cytosol] + glycine [cytosol] + S-[2-carboxy-1-(1H-imidazol-4-yl)ethyl]-L-cysteine [cytosol]. (No5), encoded by SIRT5.
- pmet_HMR_5336 [cytosol] + 1.66135e-07 prot_Q9Y530 [extracellular] => glutamate [cytosol] + glycine [cytosol] + S-[2-carboxy-1-(1H-imidazol-4-yl)ethyl]-L-cysteine [cytosol]. (No6), encoded by OARD1.
- 9.16758e-05 prot_Q96HD9 [extracellular] + pmet_HMR_5336 [cytosol] => glutamate [cytosol] + glycine [cytosol] + S-[2-carboxy-1-(1H-imidazol-4-yl)ethyl]-L-cysteine [cytosol]. (No7), encoded by ACY3.
- pmet_HMR_5336 [cytosol] + 1.66135e-07 prot_Q9BQ69 [extracellular] => glutamate [cytosol] + glycine [cytosol] + S-[2-carboxy-1-(1H-imidazol-4-yl)ethyl]-L-cysteine [cytosol]. (No8), encoded by MACROD1.
- pmet_HMR_5336 [cytosol] + 1.66135e-07 prot_Q02083 [extracellular] => glutamate [cytosol] + glycine [cytosol] + S-[2-carboxy-1-(1H-imidazol-4-yl)ethyl]-L-cysteine [cytosol]. (No9), encoded by NAAA.
- pmet_HMR_5336 [cytosol] + 1.66135e-07 prot_Q9NTG7 [extracellular] => glutamate [cytosol] + glycine [cytosol] + S-[2-carboxy-1-(1H-imidazol-4-yl)ethyl]-L-cysteine [cytosol]. (No10), encoded by SIRT3.
- pmet_HMR_5336 [cytosol] + 1.66135e-07 prot_Q96HA8 [extracellular] => glutamate [cytosol] + glycine [cytosol] + S-[2-carboxy-1-(1H-imidazol-4-yl)ethyl]-L-cysteine [cytosol]. (No11), encoded by NTAQ1.
- pmet_HMR_5336 [cytosol] + 1.66135e-07 prot_Q96AB6 [extracellular] => glutamate [cytosol] + glycine [cytosol] + S-[2-carboxy-1-(1H-imidazol-4-yl)ethyl]-L-cysteine [cytosol]. (No12), encoded by NTAN1.
- pmet_HMR_5336 [cytosol] + 1.66135e-07 prot_A1Z1Q3 [extracellular] => glutamate [cytosol] + glycine [cytosol] + S-[2-carboxy-1-(1H-imidazol-4-yl)ethyl]-L-cysteine [cytosol]. (No13), encoded by MACROD2.
- pmet_HMR_5336 [cytosol] + 1.66135e-07 prot_Q9NRC8 [extracellular] => glutamate [cytosol] + glycine [cytosol] + S-[2-carboxy-1-(1H-imidazol-4-yl)ethyl]-L-cysteine [cytosol]. (No14), encoded by SIRT7.
- pmet_HMR_5337 [cytosol] + 2.02758e-07 prot_Q12887 [extracellular] => S-[2-carboxy-1-(1H-imidazol-4-yl)ethyl]glutathione [cytosol]. (No1), encoded by COX10.
- pmet_HMR_5337 [cytosol] + 2.02758e-07 prot_Q4LE39 [extracellular] => S-[2-carboxy-1-(1H-imidazol-4-yl)ethyl]glutathione [cytosol]. (No2), encoded by ARID4B.
- pmet_HMR_5337 [cytosol] + 2.02758e-07 prot_Q86SQ9 [extracellular] => S-[2-carboxy-1-(1H-imidazol-4-yl)ethyl]glutathione [cytosol]. (No3), encoded by DHDDS.
- pmet_HMR_5337 [cytosol] + 2.02758e-07 prot_Q9Y5Z9 [extracellular] => S-[2-carboxy-1-(1H-imidazol-4-yl)ethyl]glutathione [cytosol]. (No4), encoded by UBIAD1.
- pmet_HMR_5337 [cytosol] + 2.02758e-07 prot_Q53H54 [extracellular] => S-[2-carboxy-1-(1H-imidazol-4-yl)ethyl]glutathione [cytosol]. (No5), encoded by TYW2.
- pmet_HMR_5338 [cytosol] + 7.21501e-06 prot_Q9NYP7 [extracellular] => CoA [cytosol] + N-acetyl-S-[2-carboxy-1-(1H-imidazol-4-yl)ethyl]-L-cysteine [cytosol]. (No1), encoded by ELOVL5.
- pmet_HMR_5338 [cytosol] + 7.21501e-06 prot_Q9BW60 [extracellular] => CoA [cytosol] + N-acetyl-S-[2-carboxy-1-(1H-imidazol-4-yl)ethyl]-L-cysteine [cytosol]. (No2), encoded by ELOVL1.
- pmet_HMR_5338 [cytosol] + 7.21501e-06 prot_Q9GZR5 [extracellular] => CoA [cytosol] + N-acetyl-S-[2-carboxy-1-(1H-imidazol-4-yl)ethyl]-L-cysteine [cytosol]. (No3), encoded by ELOVL4.
- pmet_HMR_5338 [cytosol] + 7.21501e-06 prot_Q9HB03 [extracellular] => CoA [cytosol] + N-acetyl-S-[2-carboxy-1-(1H-imidazol-4-yl)ethyl]-L-cysteine [cytosol]. (No4), encoded by ELOVL3.
- pmet_HMR_5338 [cytosol] + 7.21501e-06 prot_A1L3X0 [extracellular] => CoA [cytosol] + N-acetyl-S-[2-carboxy-1-(1H-imidazol-4-yl)ethyl]-L-cysteine [cytosol]. (No5), encoded by ELOVL7.
- pmet_HMR_5338 [cytosol] + 7.21501e-06 prot_Q9H5J4 [extracellular] => CoA [cytosol] + N-acetyl-S-[2-carboxy-1-(1H-imidazol-4-yl)ethyl]-L-cysteine [cytosol]. (No6), encoded by ELOVL6.
- pmet_HMR_5338 [cytosol] + 7.21501e-06 prot_Q9NXB9 [extracellular] => CoA [cytosol] + N-acetyl-S-[2-carboxy-1-(1H-imidazol-4-yl)ethyl]-L-cysteine [cytosol]. (No7), encoded by ELOVL2.
- 1.66135e-07 prot_Q8IXJ6 [extracellular] + pmet_HMR_5339 [cytosol] => acetate [cytosol] + S-[2-carboxy-1-(1H-imidazol-4-yl)ethyl]-L-cysteine [cytosol]. (No1), encoded by SIRT2.
- 1.66135e-07 prot_Q8N6T7 [extracellular] + pmet_HMR_5339 [cytosol] => acetate [cytosol] + S-[2-carboxy-1-(1H-imidazol-4-yl)ethyl]-L-cysteine [cytosol]. (No2), encoded by SIRT6.
- 1.66135e-07 prot_Q9NUN7 [extracellular] + pmet_HMR_5339 [cytosol] => acetate [cytosol] + S-[2-carboxy-1-(1H-imidazol-4-yl)ethyl]-L-cysteine [cytosol]. (No3), encoded by ACER3.
- 1.66135e-07 prot_Q96EB6 [extracellular] + pmet_HMR_5339 [cytosol] => acetate [cytosol] + S-[2-carboxy-1-(1H-imidazol-4-yl)ethyl]-L-cysteine [cytosol]. (No4), encoded by SIRT1.
- 1.66135e-07 prot_Q9NXA8 [extracellular] + pmet_HMR_5339 [cytosol] => acetate [cytosol] + S-[2-carboxy-1-(1H-imidazol-4-yl)ethyl]-L-cysteine [cytosol]. (No5), encoded by SIRT5.
- 1.66135e-07 prot_Q9Y530 [extracellular] + pmet_HMR_5339 [cytosol] => acetate [cytosol] + S-[2-carboxy-1-(1H-imidazol-4-yl)ethyl]-L-cysteine [cytosol]. (No6), encoded by OARD1.
- 9.16758e-05 prot_Q96HD9 [extracellular] + pmet_HMR_5339 [cytosol] => acetate [cytosol] + S-[2-carboxy-1-(1H-imidazol-4-yl)ethyl]-L-cysteine [cytosol]. (No7), encoded by ACY3.
- 1.66135e-07 prot_Q9BQ69 [extracellular] + pmet_HMR_5339 [cytosol] => acetate [cytosol] + S-[2-carboxy-1-(1H-imidazol-4-yl)ethyl]-L-cysteine [cytosol]. (No8), encoded by MACROD1.
- 1.66135e-07 prot_Q02083 [extracellular] + pmet_HMR_5339 [cytosol] => acetate [cytosol] + S-[2-carboxy-1-(1H-imidazol-4-yl)ethyl]-L-cysteine [cytosol]. (No9), encoded by NAAA.
- 1.66135e-07 prot_Q9NTG7 [extracellular] + pmet_HMR_5339 [cytosol] => acetate [cytosol] + S-[2-carboxy-1-(1H-imidazol-4-yl)ethyl]-L-cysteine [cytosol]. (No10), encoded by SIRT3.
- 1.66135e-07 prot_Q96HA8 [extracellular] + pmet_HMR_5339 [cytosol] => acetate [cytosol] + S-[2-carboxy-1-(1H-imidazol-4-yl)ethyl]-L-cysteine [cytosol]. (No11), encoded by NTAQ1.
- 1.66135e-07 prot_Q96AB6 [extracellular] + pmet_HMR_5339 [cytosol] => acetate [cytosol] + S-[2-carboxy-1-(1H-imidazol-4-yl)ethyl]-L-cysteine [cytosol]. (No12), encoded by NTAN1.
- 1.66135e-07 prot_A1Z1Q3 [extracellular] + pmet_HMR_5339 [cytosol] => acetate [cytosol] + S-[2-carboxy-1-(1H-imidazol-4-yl)ethyl]-L-cysteine [cytosol]. (No13), encoded by MACROD2.
- 1.66135e-07 prot_Q9NRC8 [extracellular] + pmet_HMR_5339 [cytosol] => acetate [cytosol] + S-[2-carboxy-1-(1H-imidazol-4-yl)ethyl]-L-cysteine [cytosol]. (No14), encoded by SIRT7.
- 1.66135e-07 prot_Q8IXJ6 [extracellular] + pmet_HMR_5340 [cytosol] => NH4+ [cytosol] + S-[2-carboxy-1-(1H-imidazol-4-yl)ethyl]-3-thiolactate [cytosol]. (No1), encoded by SIRT2.
- 1.66135e-07 prot_Q8N6T7 [extracellular] + pmet_HMR_5340 [cytosol] => NH4+ [cytosol] + S-[2-carboxy-1-(1H-imidazol-4-yl)ethyl]-3-thiolactate [cytosol]. (No2), encoded by SIRT6.
- 1.66135e-07 prot_Q9NUN7 [extracellular] + pmet_HMR_5340 [cytosol] => NH4+ [cytosol] + S-[2-carboxy-1-(1H-imidazol-4-yl)ethyl]-3-thiolactate [cytosol]. (No3), encoded by ACER3.
- 1.66135e-07 prot_Q96EB6 [extracellular] + pmet_HMR_5340 [cytosol] => NH4+ [cytosol] + S-[2-carboxy-1-(1H-imidazol-4-yl)ethyl]-3-thiolactate [cytosol]. (No4), encoded by SIRT1.
- 1.66135e-07 prot_Q9NXA8 [extracellular] + pmet_HMR_5340 [cytosol] => NH4+ [cytosol] + S-[2-carboxy-1-(1H-imidazol-4-yl)ethyl]-3-thiolactate [cytosol]. (No5), encoded by SIRT5.
- 1.66135e-07 prot_Q9Y530 [extracellular] + pmet_HMR_5340 [cytosol] => NH4+ [cytosol] + S-[2-carboxy-1-(1H-imidazol-4-yl)ethyl]-3-thiolactate [cytosol]. (No6), encoded by OARD1.
- 9.16758e-05 prot_Q96HD9 [extracellular] + pmet_HMR_5340 [cytosol] => NH4+ [cytosol] + S-[2-carboxy-1-(1H-imidazol-4-yl)ethyl]-3-thiolactate [cytosol]. (No7), encoded by ACY3.
- 1.66135e-07 prot_Q9BQ69 [extracellular] + pmet_HMR_5340 [cytosol] => NH4+ [cytosol] + S-[2-carboxy-1-(1H-imidazol-4-yl)ethyl]-3-thiolactate [cytosol]. (No8), encoded by MACROD1.
- 1.66135e-07 prot_Q02083 [extracellular] + pmet_HMR_5340 [cytosol] => NH4+ [cytosol] + S-[2-carboxy-1-(1H-imidazol-4-yl)ethyl]-3-thiolactate [cytosol]. (No9), encoded by NAAA.
- 1.66135e-07 prot_Q9NTG7 [extracellular] + pmet_HMR_5340 [cytosol] => NH4+ [cytosol] + S-[2-carboxy-1-(1H-imidazol-4-yl)ethyl]-3-thiolactate [cytosol]. (No10), encoded by SIRT3.
- 1.66135e-07 prot_Q96HA8 [extracellular] + pmet_HMR_5340 [cytosol] => NH4+ [cytosol] + S-[2-carboxy-1-(1H-imidazol-4-yl)ethyl]-3-thiolactate [cytosol]. (No11), encoded by NTAQ1.
- 1.66135e-07 prot_Q96AB6 [extracellular] + pmet_HMR_5340 [cytosol] => NH4+ [cytosol] + S-[2-carboxy-1-(1H-imidazol-4-yl)ethyl]-3-thiolactate [cytosol]. (No12), encoded by NTAN1.
- 1.66135e-07 prot_A1Z1Q3 [extracellular] + pmet_HMR_5340 [cytosol] => NH4+ [cytosol] + S-[2-carboxy-1-(1H-imidazol-4-yl)ethyl]-3-thiolactate [cytosol]. (No13), encoded by MACROD2.
- 1.66135e-07 prot_Q9NRC8 [extracellular] + pmet_HMR_5340 [cytosol] => NH4+ [cytosol] + S-[2-carboxy-1-(1H-imidazol-4-yl)ethyl]-3-thiolactate [cytosol]. (No14), encoded by SIRT7.
- 3.33067e-08 prot_P19801 [extracellular] + pmet_HMR_8783 [cytosol] => H2O2 [cytosol] + imidazole-4-acetaldehyde [cytosol] + NH3 [cytosol]. (No1), encoded by AOC1.
- 2.52525e-06 prot_Q16853 [extracellular] + pmet_HMR_8783 [cytosol] => H2O2 [cytosol] + imidazole-4-acetaldehyde [cytosol] + NH3 [cytosol]. (No2), encoded by AOC3.